One subsystem of Path2Models BMID000000141356, a genome-scale metabolic model of Zymomonas mobilis subsp. pomaceae (strain ATCC 29192 / JCM 10191 / NBRC 13757 / NCIMB 11200 / NRRL B-4491): 1 reaction and 4 genes.
The model assigns no subsystems; reactions are grouped by the KEGG pathway of their KEGG reaction, so a group may be only a fragment of its pathway. Arrows are two-way because the pipeline did not curate directions.

- H(+) + malonyl-CoA(5-) + ADP + phosphate <-> acetyl-CoA(4-) + ATP + bicarbonate in the intracellular. Acetyl-CoA:carbon-dioxide ligase (ADP-forming) (EC 6.4.1.2), encoded by Zymop_0506 or Zymop_0507 or Zymop_0621 or Zymop_0636. KEGG R00742.

Subsystem: Aflatoxin biosynthesis